One subsystem of iMF721_SMBL3FBC2 (mfondi/CDKL5_recombinant_production), a genome-scale metabolic model of an organism or community that the file does not name: 10 reactions and 10 genes.
The model file names no subsystems; reactions are grouped by the subsystem or pathway that their identifiers have in BiGG, VMH, KEGG or MetaCyc, so a group may be only a fragment of its pathway.

1. sn-Glycero-3-phosphoethanolamine glycerophosphohydrolase, EC 3.1.4.46
   H2O + Glycerophosphoethanolamine <=> Glycerol-3-phosphate + Aminoethanol  (cytosol)
   Genes: PSHA_RS12225 or PSHA_RS10795

2. sn-Glycerol-3-phosphate:NAD+ 2-oxidoreductase, EC 1.1.1.8
   NAD + Glycerol-3-phosphate <=> NADH + H+ + Glycerone-phosphate  (cytosol)
   Genes: PSHA_RS01835

3. sn-Glycerol-3-phosphate:(acceptor) 2-oxidoreductase, EC 1.1.99.5
   FAD + Glycerol-3-phosphate <=> Glycerone-phosphate + FADH2  (cytosol)
   Genes: PSHA_RS00950

4. sn-Glycerol-3-phosphate:NADP+ 2-oxidoreductase, EC 1.1.1.94
   NADP + Glycerol-3-phosphate <=> NADPH + H+ + Glycerone-phosphate  (cytosol)
   Genes: PSHA_RS01835

5. sn-Glycero-3-phosphocholine glycerophosphohydrolase, EC 3.1.4.46
   H2O + Glycerophosphocholine <=> Glycerol-3-phosphate + Choline  (cytosol)
   Genes: PSHA_RS12225 or PSHA_RS10795

6. CDPdiacylglycerol:sn-glycerol-3-phosphate 3-phosphatidyltransferase, EC 2.7.8.5
   Glycerol-3-phosphate + CDP-diacylglycerol <=> CMP + Phosphatidylglycerophosphate  (cytosol)
   Genes: PSHA_RS15945 and PSHA_RS09455

7. from Phosphatidylglycerophosphate to Phosphatidylglycerol, EC 3.1.3.27
   H2O + Phosphatidylglycerophosphate <=> Phosphate + H+ + Phosphatidylglycerol  (cytosol)
   Genes: PSHA_RS11665

8. Phospatidylserine to Phosphatidylethanolamine, EC 4.1.1.65
   H+ + ps_BS <=> CO2 + Phosphatidylethanolamine  (cytosol)
   Genes: PSHA_RS02355

9. cpd11456 to  2-Acyl-sn-glycero-3-phosphoethanolamine (cpd03557), EC 3.1.1.32
   H2O + Phosphatidylethanolamine <=> Carboxylic acid + L-1-Lysophosphatidylethanolamine + H+  (cytosol)
   Genes: PSHA_RS00885

10. 1,2-Diacyl-sn-glycerol-3-phosphate to CDP-1,2-diacylglycerol, EC 2.7.7.41
   CTP + 1,2-diacyl-sn-glycerol 3-phosphate <=> PPi + CDP-diacylglycerol  (cytosol)
   Genes: PSHA_RS10035

Subsystem: Glycerophospholipid metabolism